# Biosynthesis of various plant secondary metabolites - Stenotrophomonas sp. SBJS02
KEGG pathway stej00999
Organism: Stenotrophomonas sp. SBJS02 (Prokaryotes > Bacteria > other Gammaproteobacteria > Stenotrophomonas)
Projected from a reference pathway through KEGG orthologs, so not all of it need apply to this organism.
Class: Metabolism > Biosynthesis of other secondary metabolites

## Reactions
  L-Methionine => S-Adenosyl-L-methionine. Orthophosphate + Diphosphate + S-Adenosyl-L-methionine <=> ATP + L-Methionine + H2O (R00177, EC 2.5.1.6). Catalysed by S-adenosylmethionine synthetase: metK (FQS62_003480).
  cis-beta-D-Glucosyl-2-hydroxycinnamate => cis-2-Hydroxycinnamate. cis-beta-D-Glucosyl-2-hydroxycinnamate + H2O <=> cis-2-Hydroxycinnamate + D-Glucose (R04998, EC 3.2.1.21). Catalysed by beta-glucosidase: FQS62_001900, FQS62_012105, FQS62_013715.
  3-Dehydroshikimate => 3,5-Dehydroshikimate. 3-Dehydroshikimate + NADP+ <=> 3,5-Dehydroshikimate + NADPH + H+ (R12885, EC 1.1.1.25). Catalysed by shikimate dehydrogenase: aroE (FQS62_021085).
